Lactobacillus rhamnosus strain Lr071 (Tjmoutinho/Lactobacillus): genome-scale metabolic model of Lacticaseibacillus rhamnosus
File 47715.93.xml in the GitHub repository Tjmoutinho/Lactobacillus.

The model has 1110 reactions, 1160 metabolites and 718 genes. Metabolites by compartment: cytosol 1057, extracellular 103.
The model file names no subsystems; reactions are grouped by the subsystem or pathway that their identifiers have in BiGG, VMH, KEGG or MetaCyc, so a group may be only a fragment of its pathway.

Subsystems (reactions, genes):
- Reactions with no subsystem: 299, 250
- Transport: 108, 136
- Exchange and demand reactions: 104, 0
- Purine metabolism: 52, 49
- Pyrimidine metabolism: 44, 43
- Glycolysis / Gluconeogenesis: 23, 38
- Glycine, serine and threonine metabolism: 20, 25
- Pentose phosphate pathway: 19, 34
- Galactose metabolism: 17, 34
- Histidine metabolism: 15, 18
- Amino sugar and nucleotide sugar metabolism: 15, 18
- Pentose and glucuronate interconversions: 14, 16
- Porphyrin and chlorophyll metabolism: 14, 3
- Starch and sucrose metabolism: 12, 15
- Arginine and proline metabolism: 12, 13
- Alanine, aspartate and glutamate metabolism: 12, 14
- Fatty acid biosynthesis: 12, 5
- Pantothenate and CoA biosynthesis: 10, 8
- Glycerophospholipid metabolism: 10, 11
- One carbon pool by folate: 10, 7
- Pyruvate metabolism: 10, 23
- Fructose and mannose metabolism: 10, 19
- Nicotinate and nicotinamide metabolism: 10, 11
- Terpenoid backbone biosynthesis: 9, 13
- Cysteine and methionine metabolism: 9, 12
- Streptomycin biosynthesis: 8, 15
- Lysine biosynthesis: 8, 6
- Propanoate metabolism: 8, 12
- Glyoxylate and dicarboxylate metabolism: 8, 8
- Peptidoglycan biosynthesis: 7, 6
- Thiamine metabolism: 7, 10
- Phenylalanine, tyrosine and tryptophan biosynthesis: 7, 10
- Naphthalene degradation: 7, 3
- Ubiquinone and other terpenoid-quinone biosynthesis: 7, 6
- Primary bile acid biosynthesis: 6, 2
- Vitamin B6 metabolism: 6, 5
- Fatty acid elongation: 6, 1
- Inositol phosphate metabolism: 6, 7
- Anthocyanin biosynthesis: 6, 1
- Glutathione metabolism: 5, 7
- Sphingolipid metabolism: 4, 5
- Retinol metabolism: 4, 3
- Carbon fixation in photosynthetic organisms: 4, 6
- Valine, leucine and isoleucine degradation: 4, 2
- Folate biosynthesis: 4, 4
- Tryptophan metabolism: 4, 3
- Methane metabolism: 3, 6
- Phenylalanine metabolism: 3, 6
- Citrate cycle (TCA cycle): 3, 2
- Glycerolipid metabolism: 3, 5
- Taurine and hypotaurine metabolism: 3, 7
- Geraniol degradation: 3, 1
- Riboflavin metabolism: 3, 3
- Chloroalkane and chloroalkene degradation: 3, 3
- Drug metabolism - cytochrome P450: 3, 2
- Butanoate metabolism: 3, 4
- D-Glutamine and D-glutamate metabolism: 3, 3
- Limonene and pinene degradation: 2, 1
- glycerol-3-phosphate to cytochrome bo oxidase electron transfer: 2, 1
- beta-Alanine metabolism: 2, 3
- Ascorbate and aldarate metabolism: 2, 3
- Fatty Acid Degradation: 2, 3
- Steroid biosynthesis: 2, 1
- Arachidonic acid metabolism: 2, 1
- Ether lipid metabolism: 2, 1
- Polycyclic aromatic hydrocarbon degradation: 2, 1
- Lysine degradation: 2, 1
- D-Alanine metabolism: 2, 2
- Carotenoid biosynthesis: 2, 2
- Glycosphingolipid biosynthesis - ganglio series: 2, 3
- Benzoate degradation: 2, 2
- long-chain fatty acid activation: 2, 1
- C5-Branched dibasic acid metabolism: 2, 2
- Tyrosine metabolism: 2, 5
- glycine betaine biosynthesis IV (from glycine): 2, 0
- superpathway of chorismate metabolism: 2, 0
- S-adenosyl-L-methionine cycle I: 1, 1
- superpathway of purines degradation in plants: 1, 1
- (aminomethyl)phosphonate degradation: 1, 1
- Phosphonate and phosphinate metabolism: 1, 1
- pyruvate fermentation to opines: 1, 1
- fructan biosynthesis: 1, 3
- glycerol degradation I: 1, 2
- citrate lyase activation: 1, 1
- Clavulanic acid biosynthesis: 1, 1
- Aminobenzoate degradation: 1, 1
- Synthesis and degradation of ketone bodies: 1, 1
- Lipoic acid metabolism: 1, 1
- succinoglycan biosynthesis: 1, 2
- Selenocompound metabolism: 1, 2
- Flavone and flavonol biosynthesis: 1, 1
- rubber biosynthesis: 1, 1
- Nitrogen metabolism: 1, 2
- sophoraflavanone G biosynthesis: 1, 2
- glycerol degradation V: 1, 3
- heterolactic fermentation: 1, 3
- ATP biosynthesis: 1, 9
- Lipopolysaccharide biosynthesis: 1, 1
- superpathway of methylglyoxal degradation: 1, 2
- aerobic respiration I (cytochrome c): 1, 1
- dibenzothiophene desulfurization: 1, 2
- lactose degradation II: 1, 1
- Cyanoamino acid metabolism: 1, 1
- ophiobolin F biosynthesis: 1, 3
- Metabolism of xenobiotics by cytochrome P450: 1, 2
- vicianin bioactivation: 1, 1
- L-lysine biosynthesis V: 1, 1
- Atrazine degradation: 1, 1
- superpathway of cytosolic glycolysis (plants), pyruvate dehydrogenase and TCA cycle: 1, 1
- Drug metabolism - other enzymes: 1, 1
- Styrene degradation: 1, 1
- sedoheptulose bisphosphate bypass: 1, 2
- pentose phosphate pathway (oxidative branch) I: 1, 1
- 2'-deoxymugineic acid phytosiderophore biosynthesis: 1, 1
- superpathway of pentose and pentitol degradation: 1, 1
- L-leucine degradation I: 1, 0
- L-isoleucine degradation I: 1, 0
- poly(ribitol phosphate) wall teichoic acid biosynthesis I (B. subtilis): 1, 0
- enterobacterial common antigen biosynthesis: 1, 0

Biomass reaction GramPositiveBiomass auto biomass: 41.2914 ATP + 0.00793966 NAD + 0.00793966 NADP + 0.00793966 CoA + 0.00793966 FAD + 0.00793966 Pyridoxal phosphate + 0.00793966 S-Adenosyl-L-methionine + 0.261005 L-Glutamate + 0.00793966 Heme + 0.00793966 Mn2+ + 0.409331 Glycine + 0.00793966 Zn2+ + 0.267561 L-Alanine + 0.0424026 GTP + 0.323695 L-Lysine + 0.148326 L-Aspartate + 0.00793966 GSH + 0.00793966 Sulfate + 0.193398 L-Arginine + 0.0261242 CTP + 0.261005 L-Glutamine + 0.216753 L-Serine + 0.00793966 TPP + 0.00793966 Cu2+ + 0.113498 L-Methionine + 0.0282247 UTP + 0.00793966 Ca2+ + 0.0544956 L-Tryptophan + 0.176189 L-Phenylalanine + 41.257 H+ + 0.11104 L-Tyrosine + 0.056954 L-Cysteine + 0.00793966 Tetrahydrofolate + 0.00793966 Cl- + 0.34746 L-Leucine + 0.0143563 dATP + 0.00793966 Putrescine + 0.0819482 L-Histidine + 0.161028 L-Proline + 0.148326 L-Asparagine + 0.00793966 Co2+ + 0.307716 L-Valine + 0.186842 L-Threonine + 0.00793966 Calomide + 0.00793966 10-Formyltetrahydrofolate + 0.00793966 K+ + 0.00793966 Riboflavin + 0.0125181 dGTP + 0.00793966 Mg + 0.00793966 Spermidine + 0.270429 L-Isoleucine + 0.00793966 5-Methyltetrahydrofolate + 0.0125181 dCTP + 0.0143563 TTP + 0.00793966 Siroheme + 0.00180606 Bactoprenyl diphosphate + 0.00793966 Fe2+ + 0.00793966 fe3 + 0.00180606 tcam + 0.00793966 ACP + 0.00793966 2-Demethylmenaquinone 8 + 0.00793966 Menaquinone 8 + 0.00858713 phosphatidylethanolamine dioctadecanoyl + 0.00858713 Phosphatidylglycerol dioctadecanoyl + 0.00793966 Ubiquinone-8 + 0.00180606 Peptidoglycan polymer (n subunits) + 0.00180606 glycerol teichoic acid (n=45), linked, unsubstituted + 0.00180606 glycerol teichoic acid (n=45), linked, D-ala substituted + 0.00180606 glycerol teichoic acid (n=45), linked, glucose substituted + 0.00858713 Diisoheptadecanoylphosphatidylethanolamine + 0.00858713 Dianteisoheptadecanoylphosphatidylethanolamine + 0.00858713 Diisoheptadecanoylphosphatidylglycerol + 0.00858713 Dianteisoheptadecanoylphosphatidylglycerol + 0.00180606 Stearoyllipoteichoic acid (n=24), linked, unsubstituted + 0.00180606 Isoheptadecanoyllipoteichoic acid (n=24), linked, unsubstituted + 0.00180606 Anteisoheptadecanoyllipoteichoic acid (n=24), linked, unsubstituted + 0.00180606 Stearoyllipoteichoic acid (n=24), linked, glucose substituted + 0.00180606 Isoheptadecanoyllipoteichoic acid (n=24), linked, glucose substituted + 0.00180606 Anteisoheptadecanoyllipoteichoic acid (n=24), linked, glucose substituted + 0.00180606 Stearoyllipoteichoic acid (n=24), linked, N-acetyl-D-glucosamine + 0.00180606 Isoheptadecanoyllipoteichoic acid (n=24), linked, N-acetyl-D-glucosamine + 0.00180606 Anteisoheptadecanoyllipoteichoic acid (n=24), linked, N-acetyl-D-glucosamine + 0.00180606 Stearoyllipoteichoic acid (n=24), linked, D-alanine substituted + 0.00180606 Isoheptadecanoyllipoteichoic acid (n=24), linked, D-alanine substituted + 0.00180606 Anteisoheptadecanoyllipoteichoic acid (n=24), linked, D-alanine substituted + 0.00858713 Stearoylcardiolipin (B. subtilis) + 0.00858713 Isoheptadecanoylcardiolipin (B. subtilis) + 0.00858713 Anteisoheptadecanoylcardiolipin (B. subtilis) + Protein biosynthesis + DNA replication + RNA transcription => 45.354 H2O + 41.257 ADP + 41.2491 Phosphate + 0.184895 PPi + 0.00793966 Dimethylbenzimidazole + 0.00793966 Cobinamide + Biomass + 0.00793966 apo-ACP + 0.00722423 Peptidoglycan polymer (n-1 subunits)